# Metabolic pathways - Bartonella apis (part 7 of 7)
KEGG pathway bapi01100
Organism: Bartonella apis (Prokaryotes > Bacteria > Alphaproteobacteria > Bartonella)
Projected from a reference pathway through KEGG orthologs, so not all of it need apply to this organism.

Other genes on the map:
  BBC0122_007600: penicillin-binding protein 1A [K05366; EC 2.4.99.28, 3.4.16.4]
  BBC0122_011060: penicillin-binding protein 1A [K05366; EC 2.4.99.28, 3.4.16.4]
  BBC0122_009820: penicillin-binding protein 6, Serine peptidase, MEROPS family S11 [K07258; EC 3.4.16.4]
  BBC0122_011670: D-alanyl-D-alanine carboxypeptidase (penicillin-binding protein 5/6) [K07258; EC 3.4.16.4]
  BBC0122_003160: cytochrome c [K08738]
  BBC0122_010510: cytochrome c [K08738]
  BBC0122_013280: L-rhamnose mutarotase [K29028; EC 5.1.3.29]

Modules complete in this genome:
  Valine/isoleucine biosynthesis, pyruvate => valine / 2-oxobutanoate => isoleucine (M00019)
  Serine biosynthesis, glycerate-3P => serine (M00020)
  Cysteine biosynthesis, serine => cysteine (M00021)
  Shikimate pathway, phosphoenolpyruvate + erythrose-4P => chorismate (M00022)
  Tryptophan biosynthesis, chorismate => tryptophan (M00023)
  Ornithine biosynthesis, glutamate => ornithine (M00028)
  De novo purine biosynthesis, PRPP + glutamine => IMP (M00048)
  Adenine ribonucleotide biosynthesis, IMP => ADP,ATP (M00049)
  Guanine ribonucleotide biosynthesis, IMP => GDP,GTP (M00050)
  Pyrimidine ribonucleotide biosynthesis, UMP => UDP/UTP,CDP/CTP (M00052)
  Polyamine biosynthesis, arginine => ornithine => putrescine (M00134)
  Deoxyribonucleotide biosynthesis, ADP/GDP/CDP/UDP => dATP/dGTP/dCTP/dUTP (M00053)
  C1-unit interconversion, prokaryotes (M00140)
  Cytochrome bd ubiquinol oxidase (M00153)
  NADH:quinone oxidoreductase, prokaryotes (M00144)
  Succinate dehydrogenase, prokaryotes (M00149)
  Citrate cycle, first carbon oxidation, oxaloacetate => 2-oxoglutarate (M00010)
  Citrate cycle, second carbon oxidation, 2-oxoglutarate => oxaloacetate (M00011)
  Glycolysis, core module involving three-carbon compounds (M00002)
  Gluconeogenesis, oxaloacetate => fructose-6P (M00003)
  PRPP biosynthesis, ribose-5P => PRPP (M00005)
  Glycolysis (Embden-Meyerhof pathway), glucose => pyruvate (M00001)
  Glutathione biosynthesis, glutamate => glutathione (M00118)
  Pentose phosphate pathway, non-oxidative phase, fructose-6P => ribose-5P (M00007)
  Entner-Doudoroff pathway, glucose-6P => glyceraldehyde-3P + pyruvate (M00008)
  Citrate cycle (TCA cycle, Krebs cycle) (M00009)
  Proline biosynthesis, glutamate => proline (M00015)
  Lysine biosynthesis, succinyl-DAP pathway, aspartate => lysine (M00016)
  Threonine biosynthesis, aspartate => homoserine => threonine (M00018)
  Coenzyme A biosynthesis, pantothenate => CoA (M00120)
  Cytochrome bc1 complex respiratory unit (M00151)
  UDP-Glc biosynthesis, Glc => UDP-Glc (M00549)
  Glycine cleavage system (M00621)
  Cytochrome o ubiquinol oxidase (M00417)
  Isoleucine biosynthesis, threonine => 2-oxobutanoate => isoleucine (M00570)
  F-type ATPase, prokaryotes and chloroplasts (M00157)
  Phosphate acetyltransferase-acetate kinase pathway, acetyl-CoA => acetate (M00579)
  Leucine biosynthesis, 2-oxoisovalerate => 2-oxoisocaproate (M00432)
  Fatty acid biosynthesis, initiation (M00082)
  Fatty acid biosynthesis, elongation (M00083)
  Pyruvate oxidation, pyruvate => acetyl-CoA (M00307)
  Phosphatidylethanolamine (PE) biosynthesis, PA => PS => PE (M00093)
  CAM (Crassulacean acid metabolism), light (M00169)
  Arginine biosynthesis, ornithine => arginine (M00844)
  Lipoic acid biosynthesis, plants and bacteria, octanoyl-ACP => dihydrolipoyl-E2/H (M00881)
  Molybdenum cofactor biosynthesis, GTP => molybdenum cofactor (M00880)
  Pyrimidine deoxyribonucleotide biosynthesis, UDP => dTTP (M00938)
  Proline degradation, proline => glutamate (M00970)
  UDP-GlcNAc biosynthesis, prokaryotes, Fru-6P => UDP-GlcNAc (M00909)
  Thiamine salvage pathway, HMP/HET => TMP (M00899)
  UDP-MurNAc biosynthesis, Fru-6P => UDP-MurNAc (M00995)
  UDP-GlcA/GalA biosynthesis, UDP-Glc => UDP-GlcA => UDP-GalA (M00999)

Related pathways:
  Glycolysis / Gluconeogenesis; Citrate cycle (TCA cycle); Pentose phosphate pathway; Pentose and glucuronate interconversions; Fructose and mannose metabolism; Galactose metabolism; Ascorbate and aldarate metabolism; Fatty acid biosynthesis; Fatty acid degradation; Ubiquinone and other terpenoid-quinone biosynthesis; Oxidative phosphorylation; Arginine biosynthesis; Purine metabolism; Pyrimidine metabolism; Alanine, aspartate and glutamate metabolism; Glycine, serine and threonine metabolism; Monobactam biosynthesis; Cysteine and methionine metabolism; Valine, leucine and isoleucine degradation; Valine, leucine and isoleucine biosynthesis; Lysine biosynthesis; Lysine degradation; Arginine and proline metabolism; Carbapenem biosynthesis; Histidine metabolism; Tyrosine metabolism; Phenylalanine metabolism; Benzoate degradation; Tryptophan metabolism; Phenylalanine, tyrosine and tryptophan biosynthesis; Novobiocin biosynthesis; beta-Alanine metabolism; Taurine and hypotaurine metabolism; Selenocompound metabolism; Cyanoamino acid metabolism; D-Amino acid metabolism; Glutathione metabolism; Starch and sucrose metabolism; Amino sugar and nucleotide sugar metabolism; Streptomycin biosynthesis; Lipopolysaccharide biosynthesis; O-Antigen nucleotide sugar biosynthesis; Exopolysaccharide biosynthesis; Peptidoglycan biosynthesis; Teichoic acid biosynthesis; Glycerolipid metabolism; Inositol phosphate metabolism; Glycerophospholipid metabolism; Pyruvate metabolism; Xylene degradation; Toluene degradation; Polycyclic aromatic hydrocarbon degradation; Chloroalkane and chloroalkene degradation; Naphthalene degradation; Aminobenzoate degradation; Glyoxylate and dicarboxylate metabolism; Nitrotoluene degradation; Propanoate metabolism; Butanoate metabolism; C5-Branched dibasic acid metabolism; One carbon pool by folate; Methane metabolism; Carbon fixation by Calvin cycle; Other carbon fixation pathways; Thiamine metabolism; Riboflavin metabolism; Vitamin B6 metabolism; Nicotinate and nicotinamide metabolism; Pantothenate and CoA biosynthesis; Biotin metabolism; Lipoic acid metabolism; Folate biosynthesis; Porphyrin metabolism; Terpenoid backbone biosynthesis; Carotenoid biosynthesis; Nitrogen metabolism; Sulfur metabolism; Biosynthesis of various alkaloids; Biosynthesis of various plant secondary metabolites; Biosynthesis of unsaturated fatty acids
